One subsystem of Ec_iJR904 (svn2github/cytoscape), a genome-scale metabolic model of Escherichia coli str. K-12 substr. MG1655: 24 reactions and 22 genes.

reaction | equation | compartment | EC | gene rule | PMID
phosphoribosylaminoimidazole carboxylase mutase rxn | 5 amino 1 5 phospho D ribosyl imidazole 4 carboxylate <=> 5 phosphoribosyl 5 carboxyaminoimidazole | cytosol | 5.4.99.18 | purE [b0523] | -
aspartate carbamoyltransferase | L Aspartate + Carbamoyl phosphate => N Carbamoyl L aspartate + H + Phosphate | cytosol | 2.1.3.2 | pyrI [b4244] and pyrB [b4245] | -
dihydroorotase | S Dihydroorotate + H2O <=> N Carbamoyl L aspartate + H | cytosol | 3.5.2.3 | pyrC [b1062] | -
CTP synthase glutamine | ATP + L Glutamine + H2O + UTP => ADP + CTP + L Glutamate + 2 H + Phosphate | cytosol | 6.3.4.2 | pyrG [b2780] | -
dihydoorotic acid dehydrogenase quinone8 | S Dihydroorotate + Ubiquinone 8 => Orotate + Ubiquinol 8 | cytosol | 1.3.3.1 | pyrD [b0945] | -
orotate phosphoribosyltransferase | Orotidine 5 phosphate + Diphosphate <=> Orotate + 5 Phospho alpha D ribose 1 diphosphate | cytosol | 2.4.2.10 | pyrE [b3642] | -
glutamine phosphoribosyldiphosphate amidotransferase | L Glutamine + H2O + 5 Phospho alpha D ribose 1 diphosphate => L Glutamate + Diphosphate + 5 Phospho beta D ribosylamine | cytosol | 2.4.2.14 | purF [b2312] | -
phosphoribosylglycinamide synthase | ATP + Glycine + 5 Phospho beta D ribosylamine <=> ADP + N1 5 Phospho D ribosyl glycinamide + H + Phosphate | cytosol | 6.3.4.13 | purD [b4005] | -
phosphoribosylglycinamide formyltransferase | 10 Formyltetrahydrofolate + N1 5 Phospho D ribosyl glycinamide <=> N2 Formyl N1 5 phospho D ribosyl glycinamide + H + 5 6 7 8 Tetrahydrofolate | cytosol | 2.1.2.2 | purN [b2500] | -
phosphoribosylformylglycinamidine synthase | ATP + N2 Formyl N1 5 phospho D ribosyl glycinamide + L Glutamine + H2O => ADP + 2 Formamido N1 5 phospho D ribosyl acetamidine + L Glutamate + H + Phosphate | cytosol | 6.3.5.3 | purL [b2557] | -
phosphoribosylaminoimidazole synthase | ATP + 2 Formamido N1 5 phospho D ribosyl acetamidine => ADP + 5 amino 1 5 phospho D ribosyl imidazole + 2 H + Phosphate | cytosol | 6.3.3.1 | purM [b2499] | -
phosphoribosylaminoimidazole carboxylase | 5 amino 1 5 phospho D ribosyl imidazole + ATP + Bicarbonate => 5 phosphoribosyl 5 carboxyaminoimidazole + ADP + H + Phosphate | cytosol | 6.3.4.18 | purK [b0522] | -
phosphoribosylaminoimidazolecarboxamide formyltransferase | 10 Formyltetrahydrofolate + 5 Amino 1 5 Phospho D ribosyl imidazole 4 carboxamide <=> 5 Formamido 1 5 phospho D ribosyl imidazole 4 carboxamide + 5 6 7 8 Tetrahydrofolate | cytosol | 2.1.2.3 | purH [b4006] | -
IMP cyclohydrolase | H2O + IMP <=> 5 Formamido 1 5 phospho D ribosyl imidazole 4 carboxamide | cytosol | 3.5.4.10 | purH [b4006] | -
GAR transformylase T | ATP + Formate + N1 5 Phospho D ribosyl glycinamide => ADP + N2 Formyl N1 5 phospho D ribosyl glycinamide + H + Phosphate | cytosol | 2.1.2, 2.1.2.- | purT [b1849] | -
dihydroorotic acid menaquinone 8 | S Dihydroorotate + Menaquinone 8 => Menaquinol 8 + Orotate | cytosol | 1.3.3.1 | pyrD [b0945] | -
orotidine 5 phosphate decarboxylase | H + Orotidine 5 phosphate => CO2 + UMP | cytosol | 4.1.1.23 | pyrF [b1281] | -
phosphoribosylaminoimidazolesuccinocarboxamide synthase | 5 amino 1 5 phospho D ribosyl imidazole 4 carboxylate + L Aspartate + ATP <=> S 2 5 Amino 1 5 phospho D ribosyl imidazole 4 carboxamidosuccinate + ADP + H + Phosphate | cytosol | 6.3.2.6 | purC [b2476] | -
adenylosuccinate lyase | S 2 5 Amino 1 5 phospho D ribosyl imidazole 4 carboxamidosuccinate <=> 5 Amino 1 5 Phospho D ribosyl imidazole 4 carboxamide + Fumarate | cytosol | 4.3.2.2 | purB [b1131] | -
adenylsuccinate lyase | N6 1 2 Dicarboxyethyl AMP <=> AMP + Fumarate | cytosol | 4.3.2.2 | purB [b1131] | -
adenylosuccinate synthase | L Aspartate + GTP + IMP => N6 1 2 Dicarboxyethyl AMP + GDP + 2 H + Phosphate | cytosol | 6.3.4.4 | purA [b4177] | -
GMP reductase | GMP + 2 H + Nicotinamide adenine dinucleotide phosphate reduced => IMP + Nicotinamide adenine dinucleotide phosphate + Ammonium | cytosol | 1.7.1.7 | guaC [b0104] | -
IMP dehydrogenase | H2O + IMP + Nicotinamide adenine dinucleotide => H + Nicotinamide adenine dinucleotide reduced + Xanthosine 5 phosphate | cytosol | 1.1.1.205 | guaB [b2508] | -
GMP synthase | ATP + L Glutamine + H2O + Xanthosine 5 phosphate => AMP + L Glutamate + GMP + 2 H + Diphosphate | cytosol | 6.3.5.2 | guaA [b2507] | -

Genes: purB, purA, purH, purK, purE, pyrI, pyrB, pyrG, pyrD, pyrC, purN, purT, purF, guaC, guaA, guaB, pyrF, pyrE, purD, purM, purC, purL

Subsystem: Purine and Pyrimidine Biosynthesis